One subsystem of The Consensus Genome-Scale Metabolic Model of Yeast (sys-bio/temp-biomodels), a genome-scale metabolic model of Saccharomyces cerevisiae S288C: 25 reactions and 29 genes.
The model file names no subsystems; reactions are grouped by the subsystem or pathway that their identifiers have in BiGG, VMH, KEGG or MetaCyc, so a group may be only a fragment of its pathway.

- 4-methylthio-2-oxobutanoate + L-glutamate → 2-oxoglutarate + L-methionine in the cytoplasm. 2-keto-4-methylthiobutyrate transamination, encoded by BAT1 or BAT2 or ARO8 or ARO9.
- ATP + H2O + L-methionine → diphosphate + phosphate + S-adenosyl-L-methionine in the cytoplasm. methionine adenosyltransferase (EC 2.5.1.6), encoded by SAM2 or SAM1.
- H+ + S-adenosyl-L-methionine → CO2 + S-adenosylmethioninamine in the cytoplasm. adenosylmethionine decarboxylase (EC 4.1.1.50), encoded by SPE2.
- putrescine + S-adenosylmethioninamine → 5'-S-methyl-5'-thioadenosine + H+ + spermidine in the cytoplasm. spermidine synthase (EC 2.5.1.16), encoded by SPE3.
- 5'-S-methyl-5'-thioadenosine + phosphate → adenine + S-methyl-5-thio-alpha-D-ribose 1-phosphate in the cytoplasm. 5'-methylthioadenosine phosphorylase (EC 2.4.2.28), encoded by MEU1.
- S-methyl-5-thio-alpha-D-ribose 1-phosphate ⇌ S-methyl-5-thio-D-ribulose 1-phosphate in the cytoplasm. 5-methylthioribose-1-phosphate isomerase, encoded by MRI1.
- S-methyl-5-thio-D-ribulose 1-phosphate → 5-(methylsulfanyl)-2,3-dioxopentyl phosphate + H2O in the cytoplasm. 5-methylthio-5-deoxy-D-ribulose 1-phosphate dehydratase, encoded by MDE1. NOTES: MetaNetX ID curated (PR #220)
- S-adenosylmethioninamine + spermidine → 5'-S-methyl-5'-thioadenosine + H+ + spermine in the cytoplasm. spermine synthase (EC 2.5.1.22), encoded by SPE4.
- L-homocysteine + S-adenosyl-L-methionine → H+ + L-methionine + S-adenosyl-L-homocysteine in the cytoplasm. homocysteine S-methyltransferase (EC 2.1.1.10), encoded by MHT1 or SAM4.
- H2O + L-methionine + TRX1 disulphide ⇌ H+ + TRX1 + L-Methionine S-oxide in the cytoplasm. L-methionine:oxidized-thioredoxin S-oxidoreductase (EC 1.8.4.14), encoded by YKL069W. NOTES: added after new annotation (PR #142) | model.S(601,3569) curated (PR #222)
- H2O + S-adenosyl-L-homocysteine → adenosine + L-homocysteine in the cytoplasm. adenosylhomocysteinase (EC 3.3.1.1), encoded by SAH1.
- 5-methyltetrahydropteroyltri-L-glutamic acid + L-homocysteine → L-methionine + tetrahydropteroyltri-L-glutamic acid in the cytoplasm. 5-methyltetrahydropteroyltriglutamate-homocysteine S-methyltransferase (EC 2.1.1.14), encoded by MET6.
- 5-methyltetrahydrofolate + L-homocysteine → L-methionine + THF in the cytoplasm. methionine synthase (EC 2.1.1.14), encoded by MET6. NOTES: model.S(601,584) curated (PR #222)
- hydrogen sulfide + O-succinyl-L-homoserine ⇌ L-homocysteine + succinate in the cytoplasm. O4-succinyl-L-homoserine:hydrogen sulfide S-(3-amino-3-carboxypropyl)transferase; O-succinyl-L-homoserine succinate-lyase (adding hydrogen sulfide) (EC 2.5.1.-, 2.5.1.48), encoded by STR2 or HSU1 or YML082W. NOTES: added after the Biolog update (PR #149); rhea:27826;L-methionine_N Source
- L-cysteine + O-succinyl-L-homoserine ⇌ H+ + L-cystathionine + succinate in the cytoplasm. O-succinylhomoserine lyase (L-cysteine) (EC 4.4.1.1), encoded by HSU1 or YML082W or CYS3.
- H2O + L-cystathionine → ammonium + L-homocysteine + pyruvate in the cytoplasm. cystathionine b-lyase (EC 4.4.1.8), encoded by IRC7 or STR3.
- acetyl-CoA + L-homoserine → CoA + O-acetyl-L-homoserine in the cytoplasm. homoserine O-trans-acetylase (EC 2.3.1.31), encoded by MET2.
- L-cysteine + O-acetyl-L-homoserine → acetate + H+ + L-cystathionine in the cytoplasm. cystathionine gamma-synthase (EC 2.5.1.48), encoded by STR2.
- hydrogen sulfide + O-acetyl-L-homoserine → acetate + L-homocysteine in the cytoplasm. O-acetylhomoserine (thiol)-lyase (EC 2.5.1.47, 2.5.1.49), encoded by MET17. NOTES: model.S(601,655) curated (PR #222)
- acetyl-CoA + L-serine → CoA + O-acetyl-L-serine in the cytoplasm. serine O-acetyltransferase, encoded by ARD1 and NAT1 and NAT5.
- hydrogen sulfide + O-acetyl-L-serine → acetate + L-cysteine in the cytoplasm. cysteine synthase (EC 2.5.1.47, 2.5.1.49), encoded by MET17. NOTES: model.S(601,277) curated (PR #222)
- O-acetyl-L-serine + hydrogen sulfide ⇌ acetate + L-cysteine in the mitochondrion. O3-acetyl-L-serine:hydrogen-sulfide 2-amino-2-carboxyethyltransferase; O3-acetyl-L-serine acetate-lyase (adding hydrogen sulfide) (EC 2.5.1.47), encoded by MCY1. NOTES: added after new annotation (PR #142)
- H2O + O-succinyl-L-homoserine → 2-oxobutanoate + ammonium + H+ + succinate in the cytoplasm. O-Succinyl-L-homoserine succinate-lyase (deaminating; 2-oxobutanoate-forming) (EC 2.5.1.48), encoded by HSU1 or YML082W. NOTES: added after new annotation (PR #142) | rxnDirection curated (PR #227)
- H2O + 3-sulfino-L-alanine → H+ + L-alanine + sulphite in the cytoplasm. 3-Sulfino-L-alanine 4-carboxy-lyase (EC 3.13.1.-), no gene assigned. NOTES: added after the Biolog update (PR #149); rhea:28278;3-sulfino-L-alanine_S Source | model.S(601,3735) curated (PR #222)
- H2O + L-cysteate → ammonium + H+ + pyruvate + sulphite in the cytoplasm. L-cysteate bisulfite-lyase (deaminating) (EC 4.4.1.25), no gene assigned. NOTES: added after the Biolog update (PR #149); rhea:13441;L-cysteate_S Source | model.S(601,3772) curated (PR #222)

Subsystem: Cysteine and methionine metabolism